Ubiquinone and other terpenoid-quinone biosynthesis - Aeromonas hydrophila YL17
KEGG pathway ahd00130
Organism: Aeromonas hydrophila YL17 (Prokaryotes > Bacteria > other Gammaproteobacteria > Aeromonas)
Genes are placed on KEGG's reference pathway by orthology. The organism may not use every step.
Class: Metabolism > Metabolism of cofactors and vitamins

[Menaquinone biosynthesis, chorismate (+ polyprenyl-PP) => menaquinol (module M00116, complete in this genome)]
1. Chorismate <=> Isochorismate (R01717, EC 5.4.4.2). Catalysed by isochorismate synthase: AI20_07015; menaquinone-specific isochorismate synthase: AI20_16730.
2. Isochorismate => 2-Succinyl-5-enolpyruvyl-6-hydroxy-3-cyclohexene-1-carboxylate. Isochorismate + 2-Oxoglutarate <=> 2-Succinyl-5-enolpyruvyl-6-hydroxy-3-cyclohexene-1-carboxylate + CO2 (R08165, EC 2.2.1.9). Catalysed by 2-succinyl-5-enolpyruvyl-6-hydroxy-3-cyclohexene-1-carboxylate synthase: AI20_16735.
3. 2-Succinyl-5-enolpyruvyl-6-hydroxy-3-cyclohexene-1-carboxylate => (1R,6R)-6-Hydroxy-2-succinylcyclohexa-2,4-diene-1-carboxylate. 2-Succinyl-5-enolpyruvyl-6-hydroxy-3-cyclohexene-1-carboxylate <=> (1R,6R)-6-Hydroxy-2-succinylcyclohexa-2,4-diene-1-carboxylate + Pyruvate (R08166, EC 4.2.99.20). Catalysed by 2-succinyl-6-hydroxy-2,4-cyclohexadiene-1-carboxylate synthase: AI20_16740.
4. (1R,6R)-6-Hydroxy-2-succinylcyclohexa-2,4-diene-1-carboxylate => 2-Succinylbenzoate. 2-Succinylbenzoate + H2O <=> (1R,6R)-6-Hydroxy-2-succinylcyclohexa-2,4-diene-1-carboxylate (R04031, EC 4.2.1.113). Catalysed by o-succinylbenzoate synthase: AI20_16750.
5. 2-Succinylbenzoate => 2-Succinylbenzoyl-CoA. ATP + 2-Succinylbenzoate + CoA <=> AMP + Diphosphate + 2-Succinylbenzoyl-CoA (R04030, EC 6.2.1.26). Catalysed by o-succinylbenzoate---CoA ligase: AI20_16755.
6. 2-Succinylbenzoyl-CoA <=> 1,4-Dihydroxy-2-naphthoyl-CoA. 2-Succinylbenzoyl-CoA <=> 1,4-Dihydroxy-2-naphthoyl-CoA + H2O (R07263, EC 4.1.3.36). Catalysed by naphthoate synthase: AI20_16745.
7. 1,4-Dihydroxy-2-naphthoyl-CoA => 1,4-Dihydroxy-2-naphthoate. 1,4-Dihydroxy-2-naphthoyl-CoA + H2O <=> 1,4-Dihydroxy-2-naphthoate + CoA (R07262, EC 3.1.2.28). Catalysed by 1,4-dihydroxy-2-naphthoyl-CoA hydrolase: AI20_06215.
8. 1,4-Dihydroxy-2-naphthoate + all-trans-Polyprenyl diphosphate => Demethylmenaquinol. all-trans-Polyprenyl diphosphate + 1,4-Dihydroxy-2-naphthoate <=> Demethylmenaquinol + Diphosphate + CO2 (R10757, EC 2.5.1.74). Catalysed by 1,4-dihydroxy-2-naphthoate polyprenyltransferase: AI20_16725.
9. Demethylmenaquinol => Menaquinol. Demethylmenaquinol + S-Adenosyl-L-methionine <=> Menaquinol + S-Adenosyl-L-homocysteine (R09736, EC 2.1.1.163). Catalysed by demethylmenaquinone methyltransferase / 2-methoxy-6-polyprenyl-1,4-benzoquinol methylase: ubiE (AI20_19120).

[Ubiquinone biosynthesis, prokaryotes, chorismate (+ polyprenyl-PP) => ubiquinol (module M00117, complete in this genome)]
1. Chorismate <=> 4-Hydroxybenzoate. 4-Hydroxybenzoate + Pyruvate <=> Chorismate (R01302, EC 4.1.3.40). Catalysed by chorismate lyase: AI20_18605.
2. 4-Hydroxybenzoate + all-trans-Polyprenyl diphosphate => 4-Hydroxy-3-polyprenylbenzoate. all-trans-Polyprenyl diphosphate + 4-Hydroxybenzoate <=> 4-Hydroxy-3-polyprenylbenzoate + Diphosphate (R05000, EC 2.5.1.39). Catalysed by 4-hydroxybenzoate polyprenyltransferase: ubiA (AI20_18600).
3. 4-Hydroxy-3-polyprenylbenzoate => 2-Polyprenylphenol. 2-Polyprenylphenol + CO2 <=> 4-Hydroxy-3-polyprenylbenzoate (R04985, EC 4.1.1.98). Catalysed by 4-hydroxy-3-polyprenylbenzoate decarboxylase: AI20_19025; flavin prenyltransferase: AI20_01615.
4. 2-Polyprenylphenol => 2-Polyprenyl-6-hydroxyphenol. 2-Polyprenylphenol + NADPH + H+ + Oxygen <=> 2-Polyprenyl-6-hydroxyphenol + NADP+ + H2O (R08768, EC 1.14.13.240). Catalysed by 2-polyprenylphenol 6-hydroxylase: AI20_10445.
5. 2-Polyprenyl-6-hydroxyphenol => 2-Polyprenyl-6-methoxyphenol. 2-Polyprenyl-6-hydroxyphenol + S-Adenosyl-L-methionine <=> 2-Polyprenyl-6-methoxyphenol + S-Adenosyl-L-homocysteine (R08769, EC 2.1.1.222). Catalysed by 2-polyprenyl-6-hydroxyphenyl methylase / 3-demethylubiquinone-9 3-methyltransferase: AI20_08680.
6. 2-Polyprenyl-6-methoxyphenol => 2-Methoxy-6-all-trans-polyprenyl-1,4-benzoquinol. 2-Polyprenyl-6-methoxyphenol + Oxygen <=> 2-Methoxy-6-all-trans-polyprenyl-1,4-benzoquinol + H2O (R12658, EC 1.14.13.-). Catalysed by 2-octaprenyl-6-methoxyphenol hydroxylase: AI20_10450.
7. 2-Methoxy-6-all-trans-polyprenyl-1,4-benzoquinol => 5-Methoxy-2-methyl-3-(all-trans-polyprenyl)benzene-1,4-diol. S-Adenosyl-L-methionine + 2-Methoxy-6-all-trans-polyprenyl-1,4-benzoquinol <=> S-Adenosyl-L-homocysteine + 5-Methoxy-2-methyl-3-(all-trans-polyprenyl)benzene-1,4-diol (R09737, EC 2.1.1.201). Catalysed by demethylmenaquinone methyltransferase / 2-methoxy-6-polyprenyl-1,4-benzoquinol methylase: ubiE.
8. 5-Methoxy-2-methyl-3-(all-trans-polyprenyl)benzene-1,4-diol => 3-Demethylubiquinol. 5-Methoxy-2-methyl-3-(all-trans-polyprenyl)benzene-1,4-diol + Reduced acceptor + Oxygen <=> 3-Demethylubiquinol + Acceptor + H2O (R12067, EC 1.14.99.60). Catalysed by 3-demethoxyubiquinol 3-hydroxylase: ubiF (AI20_03140).
9. 3-Demethylubiquinol => Ubiquinol. S-Adenosyl-L-methionine + 3-Demethylubiquinol <=> S-Adenosyl-L-homocysteine + Ubiquinol (R12657, EC 2.1.1.64). Catalysed by 2-polyprenyl-6-hydroxyphenyl methylase / 3-demethylubiquinone-9 3-methyltransferase: AI20_08680.

[Further reactions]
Links 2-Polyprenyl-3-methyl-6-methoxy-1,4-benzoquinone and 2-Polyprenyl-3-methyl-5-hydroxy-6-methoxy-1,4-benzoquinone. 2-Polyprenyl-3-methyl-6-methoxy-1,4-benzoquinone + Reduced acceptor + Oxygen <=> 2-Polyprenyl-3-methyl-5-hydroxy-6-methoxy-1,4-benzoquinone + Acceptor + H2O (R08775, EC 1.14.13.-). Catalysed by 3-demethoxyubiquinol 3-hydroxylase: ubiF.
3-(4-Hydroxyphenyl)pyruvate => Homogentisate. 3-(4-Hydroxyphenyl)pyruvate + Oxygen <=> Homogentisate + CO2 (R02521, EC 1.13.11.27). Catalysed by 4-hydroxyphenylpyruvate dioxygenase: AI20_06140.
2-Polyprenyl-6-methoxyphenol + Oxygen <=> 2-Polyprenyl-6-methoxy-1,4-benzoquinone + H2O (R08773, EC 1.14.13.-). Catalysed by 2-octaprenyl-6-methoxyphenol hydroxylase: AI20_10450.
2-Polyprenyl-6-methoxy-1,4-benzoquinone + S-Adenosyl-L-methionine <=> 2-Polyprenyl-3-methyl-6-methoxy-1,4-benzoquinone + S-Adenosyl-L-homocysteine (R08774). Catalysed by demethylmenaquinone methyltransferase / 2-methoxy-6-polyprenyl-1,4-benzoquinol methylase: ubiE.

[Modules complete in this genome]
Menaquinone biosynthesis, chorismate (+ polyprenyl-PP) => menaquinol (M00116)
Ubiquinone biosynthesis, prokaryotes, chorismate (+ polyprenyl-PP) => ubiquinol (M00117)
Ubiquinone biosynthesis, O2-independent, prokaryotes, chorismate (+ polyprenyl-PP) => ubiquinol (M00989)
